Pathway: Ether lipid metabolism - Stenotrophomonas maltophilia JV3
KEGG pathway buj00565
Organism: Stenotrophomonas maltophilia JV3 (Prokaryotes > Bacteria > other Gammaproteobacteria > Stenotrophomonas)
Derived from the reference map by orthology, which does not show that the pathway is active here.
Class: Metabolism > Lipid metabolism

## Reactions
  O-1-Alk-1-enyl-2-acyl-sn-glycero-3-phosphoethanolamine => 1-(1-Alkenyl)-sn-glycero-3-phosphoethanolamine. O-1-Alk-1-enyl-2-acyl-sn-glycero-3-phosphoethanolamine + H2O <=> 1-(1-Alkenyl)-sn-glycero-3-phosphoethanolamine + Carboxylate (R07379, EC 3.1.1.4). Catalysed by phospholipase A1/A2: BurJV3_2668.
  O-1-Alk-1-enyl-2-acyl-sn-glycero-3-phosphoethanolamine => 1-Alkenyl-2-acylglycerol. O-1-Alk-1-enyl-2-acyl-sn-glycero-3-phosphoethanolamine + H2O <=> 1-Alkenyl-2-acylglycerol + Ethanolamine phosphate (R07381, EC 3.1.4.3). Catalysed by phospholipase C: BurJV3_1543.
  1-Radyl-2-acyl-sn-glycero-3-phosphocholine => 1-Organyl-2-lyso-sn-glycero-3-phosphocholine. 1-Radyl-2-acyl-sn-glycero-3-phosphocholine + H2O <=> 1-Organyl-2-lyso-sn-glycero-3-phosphocholine + Carboxylate (R07387, EC 3.1.1.4). Catalysed by phospholipase A1/A2: BurJV3_2668.
